pyrimidine deoxyribonucleotides biosynthesis from CTP in an organism or community that the file does not name
Subsystem of Cecum.out.p_ctg.gfa.seq.fa.len.linear.fa.bin.510 (ParkinsonLab/ChickenGIT_modeling), a genome-scale metabolic model of an organism or community that the file does not name. It holds 5 reactions and 4 genes.

reaction | equation | compartment | EC | gene rule | PMID
ATP phosphohydrolase (protein-secreting) | H2O + ATP => Phosphate + H+ + ADP | cytosol | 7.6.2.2, 3.6.3.44 | sequence_1_384806_383184 or sequence_2_360293_362038 | -
dCMP aminohydrolase | H2O + H+ + dCMP => NH3 + dUMP | cytosol | 3.5.4.12 | sequence_1_1085572_1085108 | -
5,10-Methylenetetrahydrofolate:dUMP C-methyltransferase | 5-10-Methylenetetrahydrofolate + dUMP => Dihydrofolate + dTMP | cytosol | 2.1.1.45 | sequence_2_71470_72279 | -
TMDSf | 5-10-Methylenetetrahydrofolate + dUMP + FMNH2 <=> H+ + Tetrahydrofolate + dTMP + FMN | cytosol | 2.1.1.45 | sequence_2_71470_72279 | -
dCMP deaminase (CMP) | H2O + H+ + CMP => NH3 + UMP | cytosol | 3.5.4.12 | sequence_1_1085572_1085108 | -

Genes: sequence_1_384806_383184, sequence_2_360293_362038, sequence_1_1085572_1085108, sequence_2_71470_72279